Pathway: Tryptophan metabolism - Peribacillus sp. RS7
KEGG pathway perr00380
Organism: Peribacillus sp. RS7 (Prokaryotes > Bacteria > Bacilli > Peribacillus)
Genes are placed on KEGG's reference pathway by orthology. The organism may not use every step.
Only part of this genome's gene assignments is listed here.
Class: Metabolism > Amino acid metabolism

Reactions:
* 3-Hydroxyanthranilate => Cinnavalininate. 2 3-Hydroxyanthranilate + 4 Oxygen <=> Cinnavalininate + 2 Superoxide + 2 Hydrogen peroxide + 2 H+ (R02670, EC 1.11.1.6). Catalysed by catalase: katA (ACDZ29_07830).
* 2-Oxoadipate => Glutaryl-CoA. 2-Oxoadipate + CoA + NAD+ <=> Glutaryl-CoA + CO2 + NADH + H+ (R01933, EC 1.2.1.-). Catalysed by dihydrolipoyl dehydrogenase: lpdA (ACDZ29_00640), lpdA (ACDZ29_17970).
